One subsystem of The Consensus Genome-Scale Metabolic Model of Yeast (hongzhonglu/digital_cell_course), a genome-scale metabolic model of Saccharomyces cerevisiae S288C: 205 reactions and 26 genes (part 1 of 2).

1. alcohol dehydrogenase (glycerol, NADP), EC 1.1.1.-, 1.1.1.21
   D-glyceraldehyde + H+ + NADPH => glycerol + NADP(+)  (cytoplasm)
   Genes: YPR1 or GRE3
   Evidence: PMID 12210903

2. glycerol dehydrogenase (NADP-dependent), EC 1.1.1.156
   glycerol + NADP(+) => glycerone + H+ + NADPH  (cytoplasm)
   Genes: GCY1
   Evidence: PMID 11113971

3. dihydroxyacetone kinase, EC 2.7.1.28, 2.7.1.29
   ATP + glycerone => ADP + dihydroxyacetone phosphate + H+  (cytoplasm)
   Genes: DAK2 or DAK1

4. glycerol-3-phosphatase, EC 3.1.3.21
   glycerol 3-phosphate + H2O => glycerol + phosphate  (cytoplasm)
   Genes: GPP2 or GPP1

5. glycerol-3-phosphate acyltransferase (16:0), ER membrane, EC 2.3.1.15, 2.3.1.42
   2 H+ + palmitoyl-CoA + glycerol 3-phosphate => CoA + 1-acyl-sn-glycerol 3-phosphate (16:0)  (endoplasmic reticulum membrane)
   Genes: SCT1 or GPT2
   Evidence: PMID 22345606
   Note: model.S(1281,1000) curated (PR #222)

6. 1-acyl-sn-glycerol-3-phosphate acyltransferase (1-16:0, 2-16:1), ER membrane, EC 2.3.1.23, 2.3.1.51
   palmitoleoyl-CoA(4-) + 1-acyl-sn-glycerol 3-phosphate (16:0) => CoA + phosphatidate (1-16:0, 2-16:1)  (endoplasmic reticulum membrane)
   Genes: ALE1
   Evidence: PMID 22345606

7. 1-acyl-sn-glycerol-3-phosphate acyltransferase (1-16:0, 2-18:1), ER membrane, EC 2.3.1.23, 2.3.1.51
   oleoyl-CoA + 1-acyl-sn-glycerol 3-phosphate (16:0) => CoA + phosphatidate (1-16:0, 2-18:1)  (endoplasmic reticulum membrane)
   Genes: SLC1 or ALE1
   Evidence: PMID 22345606

8. glycerol-3-phosphate acyltransferase (16:1), ER membrane, EC 2.3.1.15, 2.3.1.42
   2 H+ + palmitoleoyl-CoA(4-) + glycerol 3-phosphate => CoA + 1-acyl-sn-glycerol 3-phosphate (16:1)  (endoplasmic reticulum membrane)
   Genes: SCT1 or GPT2
   Evidence: PMID 22345606
   Note: model.S(1281,1001) curated (PR #222)

9. 1-acyl-sn-glycerol-3-phosphate acyltransferase (1-16:1, 2-16:1), ER membrane, EC 2.3.1.23, 2.3.1.51
   palmitoleoyl-CoA(4-) + 1-acyl-sn-glycerol 3-phosphate (16:1) => CoA + phosphatidate (1-16:1, 2-16:1)  (endoplasmic reticulum membrane)
   Genes: ALE1
   Evidence: PMID 22345606

10. PA phosphatase (1-16:1, 2-16:1), ER membrane, EC 3.1.3.4
   H2O + phosphatidate (1-16:1, 2-16:1) => 2 H+ + phosphate + diglyceride (1-16:1, 2-16:1)  (endoplasmic reticulum membrane)
   Genes: PAH1
   Evidence: PMID 22345606
   Note: model.S(1281,1038) curated (PR #222)

11. diacylglycerol acyltransferase (1-16:1, 2-16:1, 3-16:0), ER membrane, EC 2.3.1.20, 2.3.1.22, 2.3.1.26
   palmitoyl-CoA + diglyceride (1-16:1, 2-16:1) => CoA + triglyceride (1-16:1, 2-16:1, 3-16:0)  (endoplasmic reticulum membrane)
   Genes: ARE1 or ARE2 or DGA1
   Evidence: PMID 22345606

12. diacylglycerol acyltransferase (1-16:1, 2-16:1, 3-16:1), ER membrane, EC 2.3.1.20, 2.3.1.22, 2.3.1.26
   palmitoleoyl-CoA(4-) + diglyceride (1-16:1, 2-16:1) => CoA + triglyceride (1-16:1, 2-16:1, 3-16:1)  (endoplasmic reticulum membrane)
   Genes: ARE1 or ARE2 or DGA1
   Evidence: PMID 22345606

13. diacylglycerol acyltransferase (1-16:1, 2-16:1, 3-18:0), ER membrane, EC 2.3.1.20, 2.3.1.22, 2.3.1.26
   stearoyl-CoA + diglyceride (1-16:1, 2-16:1) => CoA + triglyceride (1-16:1, 2-16:1, 3-18:0)  (endoplasmic reticulum membrane)
   Genes: ARE1 or ARE2 or DGA1
   Evidence: PMID 22345606

14. diacylglycerol acyltransferase (1-16:1, 2-16:1, 3-18:1), ER membrane, EC 2.3.1.20, 2.3.1.22, 2.3.1.26
   oleoyl-CoA + diglyceride (1-16:1, 2-16:1) => CoA + triglyceride (1-16:1, 2-16:1, 3-18:1)  (endoplasmic reticulum membrane)
   Genes: ARE1 or ARE2 or DGA1
   Evidence: PMID 22345606

15. 1-acyl-sn-glycerol-3-phosphate acyltransferase (1-16:1, 2-18:1), ER membrane, EC 2.3.1.23, 2.3.1.51
   oleoyl-CoA + 1-acyl-sn-glycerol 3-phosphate (16:1) => CoA + phosphatidate (1-16:1, 2-18:1)  (endoplasmic reticulum membrane)
   Genes: SLC1 or ALE1
   Evidence: PMID 22345606

16. glycerol-3-phosphate acyltransferase (18:0), ER membrane, EC 2.3.1.15, 2.3.1.42
   2 H+ + stearoyl-CoA + glycerol 3-phosphate => CoA + 1-acyl-sn-glycerol 3-phosphate (18:0)  (endoplasmic reticulum membrane)
   Genes: GPT2
   Evidence: PMID 22345606
   Note: model.S(1281,1002) curated (PR #222)

17. 1-acyl-sn-glycerol-3-phosphate acyltransferase (1-18:0, 2-16:1), ER membrane, EC 2.3.1.23, 2.3.1.51
   palmitoleoyl-CoA(4-) + 1-acyl-sn-glycerol 3-phosphate (18:0) => CoA + phosphatidate (1-18:0, 2-16:1)  (endoplasmic reticulum membrane)
   Genes: ALE1
   Evidence: PMID 22345606

18. 1-acyl-sn-glycerol-3-phosphate acyltransferase (1-18:0, 2-18:1), ER membrane, EC 2.3.1.23, 2.3.1.51
   oleoyl-CoA + 1-acyl-sn-glycerol 3-phosphate (18:0) => CoA + phosphatidate (1-18:0, 2-18:1)  (endoplasmic reticulum membrane)
   Genes: SLC1 or ALE1
   Evidence: PMID 22345606

19. glycerol-3-phosphate acyltransferase (18:1), ER membrane, EC 2.3.1.15, 2.3.1.42
   2 H+ + oleoyl-CoA + glycerol 3-phosphate => CoA + 1-acyl-sn-glycerol 3-phosphate (18:1)  (endoplasmic reticulum membrane)
   Genes: GPT2
   Evidence: PMID 22345606
   Note: model.S(1281,1003) curated (PR #222)

20. 1-acyl-sn-glycerol-3-phosphate acyltransferase (1-18:1, 2-16:1), ER membrane, EC 2.3.1.23, 2.3.1.51
   palmitoleoyl-CoA(4-) + 1-acyl-sn-glycerol 3-phosphate (18:1) => CoA + phosphatidate (1-18:1, 2-16:1)  (endoplasmic reticulum membrane)
   Genes: ALE1
   Evidence: PMID 22345606

21. 1-acyl-sn-glycerol-3-phosphate acyltransferase (1-18:1, 2-18:1), ER membrane, EC 2.3.1.23, 2.3.1.51
   oleoyl-CoA + 1-acyl-sn-glycerol 3-phosphate (18:1) => CoA + phosphatidate (1-18:1, 2-18:1)  (endoplasmic reticulum membrane)
   Genes: SLC1 or ALE1
   Evidence: PMID 22345606

22. dihydroxyacetone phosphate acyltransferase (16:0), ER membrane, EC 2.3.1.15, 2.3.1.42
   2 H+ + palmitoyl-CoA + dihydroxyacetone phosphate => CoA + acylglycerone phosphate (16:0)  (endoplasmic reticulum membrane)
   Genes: SCT1 or GPT2
   Evidence: PMID 22345606
   Note: model.S(1281,1004) curated (PR #222)

23. dihydroxyacetone phosphate acyltransferase (16:1), ER membrane, EC 2.3.1.15, 2.3.1.42
   2 H+ + palmitoleoyl-CoA(4-) + dihydroxyacetone phosphate => CoA + acylglycerone phosphate (16:1)  (endoplasmic reticulum membrane)
   Genes: SCT1 or GPT2
   Evidence: PMID 22345606
   Note: model.S(1281,1005) curated (PR #222)

24. dihydroxyacetone phosphate acyltransferase (18:0), ER membrane, EC 2.3.1.15, 2.3.1.42
   2 H+ + stearoyl-CoA + dihydroxyacetone phosphate => CoA + acylglycerone phosphate (18:0)  (endoplasmic reticulum membrane)
   Genes: GPT2
   Evidence: PMID 22345606
   Note: model.S(1281,1006) curated (PR #222)

25. dihydroxyacetone phosphate acyltransferase (18:1), ER membrane, EC 2.3.1.15, 2.3.1.42
   2 H+ + oleoyl-CoA + dihydroxyacetone phosphate => CoA + acylglycerone phosphate (18:1)  (endoplasmic reticulum membrane)
   Genes: GPT2
   Evidence: PMID 22345606
   Note: model.S(1281,1007) curated (PR #222)

26. glycerol-3-phosphate acyltransferase (16:0), lipid particle, EC 2.3.1.15, 2.3.1.42
   glycerol 3-phosphate [lipid particle] + 2 H+ [endoplasmic reticulum membrane] + palmitoyl-CoA [lipid particle] => CoA [lipid particle] + 1-acyl-sn-glycerol 3-phosphate (16:0) [lipid particle]
   Genes: GPT2
   Evidence: PMID 22345606
   Note: model.S(1281,1008) curated (PR #222)

27. 1-acyl-sn-glycerol-3-phosphate acyltransferase (1-16:0, 2-18:1), lipid particle, EC 2.3.1.51, 3.1.1.3
   oleoyl-CoA + 1-acyl-sn-glycerol 3-phosphate (16:0) => CoA + phosphatidate (1-16:0, 2-18:1)  (lipid particle)
   Genes: SLC1 or TGL4 or TGL5
   Evidence: PMID 22345606

28. glycerol-3-phosphate acyltransferase (16:1), lipid particle, EC 2.3.1.15, 2.3.1.42
   glycerol 3-phosphate [lipid particle] + 2 H+ [endoplasmic reticulum membrane] + palmitoleoyl-CoA(4-) [lipid particle] => CoA [lipid particle] + 1-acyl-sn-glycerol 3-phosphate (16:1) [lipid particle]
   Genes: GPT2
   Evidence: PMID 22345606
   Note: model.S(1281,1009) curated (PR #222)

29. 1-acyl-sn-glycerol-3-phosphate acyltransferase (1-16:1, 2-18:1), lipid particle, EC 2.3.1.51, 3.1.1.3
   oleoyl-CoA + 1-acyl-sn-glycerol 3-phosphate (16:1) => CoA + phosphatidate (1-16:1, 2-18:1)  (lipid particle)
   Genes: SLC1 or TGL4 or TGL5
   Evidence: PMID 22345606

30. glycerol-3-phosphate acyltransferase (18:0), lipid particle, EC 2.3.1.15, 2.3.1.42
   glycerol 3-phosphate [lipid particle] + 2 H+ [endoplasmic reticulum membrane] + stearoyl-CoA [lipid particle] => CoA [lipid particle] + 1-acyl-sn-glycerol 3-phosphate (18:0) [lipid particle]
   Genes: GPT2
   Evidence: PMID 22345606
   Note: model.S(1281,1010) curated (PR #222)

31. 1-acyl-sn-glycerol-3-phosphate acyltransferase (1-18:0, 2-18:1), lipid particle, EC 2.3.1.51, 3.1.1.3
   oleoyl-CoA + 1-acyl-sn-glycerol 3-phosphate (18:0) => CoA + phosphatidate (1-18:0, 2-18:1)  (lipid particle)
   Genes: SLC1 or TGL4 or TGL5
   Evidence: PMID 22345606

32. glycerol-3-phosphate acyltransferase (18:1), lipid particle, EC 2.3.1.15, 2.3.1.42
   glycerol 3-phosphate [lipid particle] + 2 H+ [endoplasmic reticulum membrane] + oleoyl-CoA [lipid particle] => CoA [lipid particle] + 1-acyl-sn-glycerol 3-phosphate (18:1) [lipid particle]
   Genes: GPT2
   Evidence: PMID 22345606
   Note: model.S(1281,1011) curated (PR #222)

33. 1-acyl-sn-glycerol-3-phosphate acyltransferase (1-18:1, 2-18:1), lipid particle, EC 2.3.1.51, 3.1.1.3
   oleoyl-CoA + 1-acyl-sn-glycerol 3-phosphate (18:1) => CoA + phosphatidate (1-18:1, 2-18:1)  (lipid particle)
   Genes: SLC1 or TGL4 or TGL5
   Evidence: PMID 22345606

34. dihydroxyacetone phosphate acyltransferase (16:0), lipid particle, EC 2.3.1.15, 2.3.1.42
   dihydroxyacetone phosphate + 2 H+ + palmitoyl-CoA => CoA + acylglycerone phosphate (16:0)  (lipid particle)
   Genes: GPT2
   Evidence: PMID 22345606
   Note: model.S(605,1012) curated (PR #222)

35. dihydroxyacetone phosphate acyltransferase (16:1), lipid particle, EC 2.3.1.15, 2.3.1.42
   dihydroxyacetone phosphate + 2 H+ + palmitoleoyl-CoA(4-) => CoA + acylglycerone phosphate (16:1)  (lipid particle)
   Genes: GPT2
   Evidence: PMID 22345606
   Note: model.S(605,1013) curated (PR #222)

36. dihydroxyacetone phosphate acyltransferase (18:0), lipid particle, EC 2.3.1.15, 2.3.1.42
   dihydroxyacetone phosphate + 2 H+ + stearoyl-CoA => CoA + acylglycerone phosphate (18:0)  (lipid particle)
   Genes: GPT2
   Evidence: PMID 22345606
   Note: model.S(605,1014) curated (PR #222)

37. dihydroxyacetone phosphate acyltransferase (18:1), lipid particle, EC 2.3.1.15, 2.3.1.42
   dihydroxyacetone phosphate + 2 H+ + oleoyl-CoA => CoA + acylglycerone phosphate (18:1)  (lipid particle)
   Genes: GPT2
   Evidence: PMID 22345606
   Note: model.S(605,1015) curated (PR #222)

38. diacylglycerol acyltransferase (1-16:0, 2-16:1, 3-16:0), ER membrane, EC 2.3.1.20, 2.3.1.22, 2.3.1.26
   palmitoyl-CoA + diglyceride (1-16:0, 2-16:1) => CoA + triglyceride (1-16:0, 2-16:1, 3-16:0)  (endoplasmic reticulum membrane)
   Genes: ARE1 or ARE2 or DGA1
   Evidence: PMID 22345606

39. diacylglycerol acyltransferase (1-16:0, 2-18:1, 3-16:0), ER membrane, EC 2.3.1.20, 2.3.1.22, 2.3.1.26
   palmitoyl-CoA + diglyceride (1-16:0, 2-18:1) => CoA + triglyceride (1-16:0, 2-18:1, 3-16:0)  (endoplasmic reticulum membrane)
   Genes: ARE1 or ARE2 or DGA1
   Evidence: PMID 22345606

40. diacylglycerol acyltransferase (1-16:1, 2-18:1, 3-16:0), ER membrane, EC 2.3.1.20, 2.3.1.22, 2.3.1.26
   palmitoyl-CoA + diglyceride (1-16:1, 2-18:1) => CoA + triglyceride (1-16:1, 2-18:1, 3-16:0)  (endoplasmic reticulum membrane)
   Genes: ARE1 or ARE2 or DGA1
   Evidence: PMID 22345606

41. diacylglycerol acyltransferase (1-18:0, 2-16:1, 3-16:0), ER membrane, EC 2.3.1.20, 2.3.1.22, 2.3.1.26
   palmitoyl-CoA + diglyceride (1-18:0, 2-16:1) => CoA + triglyceride (1-18:0, 2-16:1, 3-16:0)  (endoplasmic reticulum membrane)
   Genes: ARE1 or ARE2 or DGA1
   Evidence: PMID 22345606

42. diacylglycerol acyltransferase (1-18:0, 2-18:1, 3-16:0), ER membrane, EC 2.3.1.20, 2.3.1.22, 2.3.1.26
   palmitoyl-CoA + diglyceride (1-18:0, 2-18:1) => CoA + triglyceride (1-18:0, 2-18:1, 3-16:0)  (endoplasmic reticulum membrane)
   Genes: ARE1 or ARE2 or DGA1
   Evidence: PMID 22345606

43. diacylglycerol acyltransferase (1-18:1, 2-16:1, 3-16:0), ER membrane, EC 2.3.1.20, 2.3.1.22, 2.3.1.26
   palmitoyl-CoA + diglyceride (1-18:1, 2-16:1) => CoA + triglyceride (1-18:1, 2-16:1, 3-16:0)  (endoplasmic reticulum membrane)
   Genes: ARE1 or ARE2 or DGA1
   Evidence: PMID 22345606

44. diacylglycerol acyltransferase (1-18:1, 2-18:1, 3-16:0), ER membrane, EC 2.3.1.20, 2.3.1.22, 2.3.1.26
   palmitoyl-CoA + diglyceride (1-18:1, 2-18:1) => CoA + triglyceride (1-18:1, 2-18:1, 3-16:0)  (endoplasmic reticulum membrane)
   Genes: ARE1 or ARE2 or DGA1
   Evidence: PMID 22345606

45. diacylglycerol acyltransferase (1-16:0, 2-16:1, 3-16:1), ER membrane, EC 2.3.1.20, 2.3.1.22, 2.3.1.26
   palmitoleoyl-CoA(4-) + diglyceride (1-16:0, 2-16:1) => CoA + triglyceride (1-16:0, 2-16:1, 3-16:1)  (endoplasmic reticulum membrane)
   Genes: ARE1 or ARE2 or DGA1
   Evidence: PMID 22345606

46. diacylglycerol acyltransferase (1-16:0, 2-18:1, 3-16:1), ER membrane, EC 2.3.1.20, 2.3.1.22, 2.3.1.26
   palmitoleoyl-CoA(4-) + diglyceride (1-16:0, 2-18:1) => CoA + triglyceride (1-16:0, 2-18:1, 3-16:1)  (endoplasmic reticulum membrane)
   Genes: ARE1 or ARE2 or DGA1
   Evidence: PMID 22345606

47. PC (1-18:0, 2-16:1) diacylglycerol (1-16:0, 2-18:1) acyltransferase, ER membrane, EC 2.3.1.158
   diglyceride (1-16:0, 2-18:1) + phosphatidylcholine (1-18:0, 2-16:1) <=> triglyceride (1-16:0, 2-18:1, 3-16:1) + 1-acylglycerophosphocholine (18:0)  (endoplasmic reticulum membrane)
   Genes: LRO1
   Evidence: PMID 22345606

48. diacylglycerol acyltransferase (1-16:1, 2-18:1, 3-16:1), ER membrane, EC 2.3.1.20, 2.3.1.22, 2.3.1.26
   palmitoleoyl-CoA(4-) + diglyceride (1-16:1, 2-18:1) => CoA + triglyceride (1-16:1, 2-18:1, 3-16:1)  (endoplasmic reticulum membrane)
   Genes: ARE1 or ARE2 or DGA1
   Evidence: PMID 22345606

49. PC (1-16:0, 2-16:1) diacylglycerol (1-16:1, 2-18:1) acyltransferase, ER membrane, EC 2.3.1.158
   diglyceride (1-16:1, 2-18:1) + phosphatidylcholine (1-16:0, 2-16:1) <=> triglyceride (1-16:1, 2-18:1, 3-16:1) + 1-acylglycerophosphocholine (16:0)  (endoplasmic reticulum membrane)
   Genes: LRO1
   Evidence: PMID 22345606

50. diacylglycerol acyltransferase (1-18:0, 2-16:1, 3-16:1), ER membrane, EC 2.3.1.20, 2.3.1.22, 2.3.1.26
   palmitoleoyl-CoA(4-) + diglyceride (1-18:0, 2-16:1) => CoA + triglyceride (1-18:0, 2-16:1, 3-16:1)  (endoplasmic reticulum membrane)
   Genes: ARE1 or ARE2 or DGA1
   Evidence: PMID 22345606

51. diacylglycerol acyltransferase (1-18:0, 2-18:1, 3-16:1), ER membrane, EC 2.3.1.20, 2.3.1.22, 2.3.1.26
   palmitoleoyl-CoA(4-) + diglyceride (1-18:0, 2-18:1) => CoA + triglyceride (1-18:0, 2-18:1, 3-16:1)  (endoplasmic reticulum membrane)
   Genes: ARE1 or ARE2 or DGA1
   Evidence: PMID 22345606

52. diacylglycerol acyltransferase (1-18:1, 2-16:1, 3-16:1), ER membrane, EC 2.3.1.20, 2.3.1.22, 2.3.1.26
   palmitoleoyl-CoA(4-) + diglyceride (1-18:1, 2-16:1) => CoA + triglyceride (1-18:1, 2-16:1, 3-16:1)  (endoplasmic reticulum membrane)
   Genes: ARE1 or ARE2 or DGA1
   Evidence: PMID 22345606

53. diacylglycerol acyltransferase (1-18:1, 2-18:1, 3-16:1), ER membrane, EC 2.3.1.20, 2.3.1.22, 2.3.1.26
   palmitoleoyl-CoA(4-) + diglyceride (1-18:1, 2-18:1) => CoA + triglyceride (1-18:1, 2-18:1, 3-16:1)  (endoplasmic reticulum membrane)
   Genes: ARE1 or ARE2 or DGA1
   Evidence: PMID 22345606

54. diacylglycerol acyltransferase (1-16:0, 2-16:1, 3-18:0), ER membrane, EC 2.3.1.20, 2.3.1.22, 2.3.1.26
   stearoyl-CoA + diglyceride (1-16:0, 2-16:1) => CoA + triglyceride (1-16:0, 2-16:1, 3-18:0)  (endoplasmic reticulum membrane)
   Genes: ARE1 or ARE2 or DGA1
   Evidence: PMID 22345606

55. diacylglycerol acyltransferase (1-16:0, 2-18:1, 3-18:0), ER membrane, EC 2.3.1.20, 2.3.1.22, 2.3.1.26
   stearoyl-CoA + diglyceride (1-16:0, 2-18:1) => CoA + triglyceride (1-16:0, 2-18:1, 3-18:0)  (endoplasmic reticulum membrane)
   Genes: ARE1 or ARE2 or DGA1
   Evidence: PMID 22345606

56. diacylglycerol acyltransferase (1-16:1, 2-18:1, 3-18:0), ER membrane, EC 2.3.1.20, 2.3.1.22, 2.3.1.26
   stearoyl-CoA + diglyceride (1-16:1, 2-18:1) => CoA + triglyceride (1-16:1, 2-18:1, 3-18:0)  (endoplasmic reticulum membrane)
   Genes: ARE1 or ARE2 or DGA1
   Evidence: PMID 22345606

57. diacylglycerol acyltransferase (1-18:0, 2-16:1, 3-18:0), ER membrane, EC 2.3.1.20, 2.3.1.22, 2.3.1.26
   stearoyl-CoA + diglyceride (1-18:0, 2-16:1) => CoA + triglyceride (1-18:0, 2-16:1, 3-18:0)  (endoplasmic reticulum membrane)
   Genes: ARE1 or ARE2 or DGA1
   Evidence: PMID 22345606

58. diacylglycerol acyltransferase (1-18:0, 2-18:1, 3-18:0), ER membrane, EC 2.3.1.20, 2.3.1.22, 2.3.1.26
   stearoyl-CoA + diglyceride (1-18:0, 2-18:1) => CoA + triglyceride (1-18:0, 2-18:1, 3-18:0)  (endoplasmic reticulum membrane)
   Genes: ARE1 or ARE2 or DGA1
   Evidence: PMID 22345606

59. diacylglycerol acyltransferase (1-18:1, 2-16:1, 3-18:0), ER membrane, EC 2.3.1.20, 2.3.1.22, 2.3.1.26
   stearoyl-CoA + diglyceride (1-18:1, 2-16:1) => CoA + triglyceride (1-18:1, 2-16:1, 3-18:0)  (endoplasmic reticulum membrane)
   Genes: ARE1 or ARE2 or DGA1
   Evidence: PMID 22345606

60. diacylglycerol acyltransferase (1-18:1, 2-18:1, 3-18:0), ER membrane, EC 2.3.1.20, 2.3.1.22, 2.3.1.26
   stearoyl-CoA + diglyceride (1-18:1, 2-18:1) => CoA + triglyceride (1-18:1, 2-18:1, 3-18:0)  (endoplasmic reticulum membrane)
   Genes: ARE1 or ARE2 or DGA1
   Evidence: PMID 22345606

61. diacylglycerol acyltransferase (1-16:0, 2-16:1, 3-18:1), ER membrane, EC 2.3.1.20, 2.3.1.22, 2.3.1.26
   oleoyl-CoA + diglyceride (1-16:0, 2-16:1) => CoA + triglyceride (1-16:0, 2-16:1, 3-18:1)  (endoplasmic reticulum membrane)
   Genes: ARE1 or ARE2 or DGA1
   Evidence: PMID 22345606

62. PE (1-16:1, 2-18:1) diacylglycerol (1-16:0, 2-16:1) acyltransferase, ER membrane, EC 2.3.1.158
   diglyceride (1-16:0, 2-16:1) + phosphatidylethanolamine (1-16:1, 2-18:1) <=> triglyceride (1-16:0, 2-16:1, 3-18:1) + 1-acylglycerophosphoethanolamine (16:1)  (endoplasmic reticulum membrane)
   Genes: LRO1
   Evidence: PMID 22345606

63. PE (1-18:1, 2-18:1) diacylglycerol (1-16:0, 2-16:1) acyltransferase, ER membrane, EC 2.3.1.158
   diglyceride (1-16:0, 2-16:1) + phosphatidylethanolamine (1-18:1, 2-18:1) <=> triglyceride (1-16:0, 2-16:1, 3-18:1) + 1-acylglycerophosphoethanolamine (18:1)  (endoplasmic reticulum membrane)
   Genes: LRO1
   Evidence: PMID 22345606

64. diacylglycerol acyltransferase (1-16:0, 2-18:1, 3-18:1), ER membrane, EC 2.3.1.20, 2.3.1.22, 2.3.1.26
   oleoyl-CoA + diglyceride (1-16:0, 2-18:1) => CoA + triglyceride (1-16:0, 2-18:1, 3-18:1)  (endoplasmic reticulum membrane)
   Genes: ARE1 or ARE2 or DGA1
   Evidence: PMID 22345606

65. diacylglycerol acyltransferase (1-16:1, 2-18:1, 3-18:1), ER membrane, EC 2.3.1.20, 2.3.1.22, 2.3.1.26
   oleoyl-CoA + diglyceride (1-16:1, 2-18:1) => CoA + triglyceride (1-16:1, 2-18:1, 3-18:1)  (endoplasmic reticulum membrane)
   Genes: ARE1 or ARE2 or DGA1
   Evidence: PMID 22345606

66. diacylglycerol acyltransferase (1-18:0, 2-16:1, 3-18:1), ER membrane, EC 2.3.1.20, 2.3.1.22, 2.3.1.26
   oleoyl-CoA + diglyceride (1-18:0, 2-16:1) => CoA + triglyceride (1-18:0, 2-16:1, 3-18:1)  (endoplasmic reticulum membrane)
   Genes: ARE1 or ARE2 or DGA1
   Evidence: PMID 22345606

67. diacylglycerol acyltransferase (1-18:0, 2-18:1, 3-18:1), ER membrane, EC 2.3.1.20, 2.3.1.22, 2.3.1.26
   oleoyl-CoA + diglyceride (1-18:0, 2-18:1) => CoA + triglyceride (1-18:0, 2-18:1, 3-18:1)  (endoplasmic reticulum membrane)
   Genes: ARE1 or ARE2 or DGA1
   Evidence: PMID 22345606

68. diacylglycerol acyltransferase (1-18:1, 2-16:1, 3-18:1), ER membrane, EC 2.3.1.20, 2.3.1.22, 2.3.1.26
   oleoyl-CoA + diglyceride (1-18:1, 2-16:1) => CoA + triglyceride (1-18:1, 2-16:1, 3-18:1)  (endoplasmic reticulum membrane)
   Genes: ARE1 or ARE2 or DGA1
   Evidence: PMID 22345606

69. diacylglycerol acyltransferase (1-18:1, 2-18:1, 3-18:1), ER membrane, EC 2.3.1.20, 2.3.1.22, 2.3.1.26
   oleoyl-CoA + diglyceride (1-18:1, 2-18:1) => CoA + triglyceride (1-18:1, 2-18:1, 3-18:1)  (endoplasmic reticulum membrane)
   Genes: ARE1 or ARE2 or DGA1
   Evidence: PMID 22345606

70. lysoPA phosphatase (16:0), vacuolar membrane, EC 3.1.3.4, 3.1.3.81
   H2O + 1-acyl-sn-glycerol 3-phosphate (16:0) => phosphate + 2 H+ + 1-monoglyceride (16:0)  (vacuolar membrane)
   Genes: DPP1
   Evidence: PMID 22345606
   Note: model.S(1658,1918) curated (PR #222)

71. lysoPA phosphatase (16:1), vacuolar membrane, EC 3.1.3.4, 3.1.3.81
   H2O + 1-acyl-sn-glycerol 3-phosphate (16:1) => phosphate + 2 H+ + 1-monoglyceride (16:1)  (vacuolar membrane)
   Genes: DPP1
   Evidence: PMID 22345606
   Note: model.S(1658,1919) curated (PR #222)

72. lysoPA phosphatase (18:0), vacuolar membrane, EC 3.1.3.4, 3.1.3.81
   H2O + 1-acyl-sn-glycerol 3-phosphate (18:0) => phosphate + 2 H+ + 1-monoglyceride (18:0)  (vacuolar membrane)
   Genes: DPP1
   Evidence: PMID 22345606
   Note: model.S(1658,1920) curated (PR #222)

73. lysoPA phosphatase (18:1), vacuolar membrane, EC 3.1.3.4, 3.1.3.81
   H2O + 1-acyl-sn-glycerol 3-phosphate (18:1) => phosphate + 2 H+ + 1-monoglyceride (18:1)  (vacuolar membrane)
   Genes: DPP1
   Evidence: PMID 22345606
   Note: model.S(1658,1921) curated (PR #222)

74. PC phospholipase A2 (1-16:0, 2-16:1), lipid particle, EC 3.1.1.3
   H2O + phosphatidylcholine (1-16:0, 2-16:1) => H+ + palmitoleate + 1-acylglycerophosphocholine (16:0)  (lipid particle)
   Genes: TGL4
   Evidence: PMID 22345606

75. PC phospholipase A2 (1-16:1, 2-16:1), lipid particle, EC 3.1.1.3
   H2O + phosphatidylcholine (1-16:1, 2-16:1) => H+ + palmitoleate + 1-acylglycerophosphocholine (16:1)  (lipid particle)
   Genes: TGL4
   Evidence: PMID 22345606

76. PC phospholipase A2 (1-18:0, 2-16:1), lipid particle, EC 3.1.1.3
   H2O + phosphatidylcholine (1-18:0, 2-16:1) => H+ + palmitoleate + 1-acylglycerophosphocholine (18:0)  (lipid particle)
   Genes: TGL4
   Evidence: PMID 22345606

77. PC phospholipase A2 (1-18:1, 2-16:1), lipid particle, EC 3.1.1.3
   H2O + phosphatidylcholine (1-18:1, 2-16:1) => H+ + palmitoleate + 1-acylglycerophosphocholine (18:1)  (lipid particle)
   Genes: TGL4
   Evidence: PMID 22345606

78. PC phospholipase A2 (1-16:0, 2-18:1), lipid particle, EC 3.1.1.3
   H2O + phosphatidylcholine (1-16:0, 2-18:1) => H+ + oleate + 1-acylglycerophosphocholine (16:0)  (lipid particle)
   Genes: TGL4
   Evidence: PMID 22345606

79. PC phospholipase A2 (1-16:1, 2-18:1), lipid particle, EC 3.1.1.3
   H2O + phosphatidylcholine (1-16:1, 2-18:1) => H+ + oleate + 1-acylglycerophosphocholine (16:1)  (lipid particle)
   Genes: TGL4
   Evidence: PMID 22345606

80. PC phospholipase A2 (1-18:0, 2-18:1), lipid particle, EC 3.1.1.3
   H2O + phosphatidylcholine (1-18:0, 2-18:1) => H+ + oleate + 1-acylglycerophosphocholine (18:0)  (lipid particle)
   Genes: TGL4
   Evidence: PMID 22345606

81. PC phospholipase A2 (1-18:1, 2-18:1), lipid particle, EC 3.1.1.3
   H2O + phosphatidylcholine (1-18:1, 2-18:1) => H+ + oleate + 1-acylglycerophosphocholine (18:1)  (lipid particle)
   Genes: TGL4
   Evidence: PMID 22345606

82. PE phospholipase A2 (1-16:0, 2-16:1), lipid particle, EC 3.1.1.3
   H2O + phosphatidylethanolamine (1-16:0, 2-16:1) => H+ + palmitoleate + 1-acylglycerophosphoethanolamine (16:0)  (lipid particle)
   Genes: TGL4
   Evidence: PMID 22345606

83. lysoPE (1-16:0) oleoyl-CoA acyltransferase, lipid particle, EC 3.1.1.3
   oleoyl-CoA + 1-acylglycerophosphoethanolamine (16:0) => CoA + phosphatidylethanolamine (1-16:0, 2-18:1)  (lipid particle)
   Genes: TGL3
   Evidence: PMID 20016004

84. PE phospholipase A2 (1-16:0, 2-18:1), lipid particle, EC 3.1.1.3
   H2O + phosphatidylethanolamine (1-16:0, 2-18:1) => H+ + oleate + 1-acylglycerophosphoethanolamine (16:0)  (lipid particle)
   Genes: TGL4
   Evidence: PMID 22345606

85. PE phospholipase A2 (1-16:1, 2-16:1), lipid particle, EC 3.1.1.3
   H2O + phosphatidylethanolamine (1-16:1, 2-16:1) => H+ + palmitoleate + 1-acylglycerophosphoethanolamine (16:1)  (lipid particle)
   Genes: TGL4
   Evidence: PMID 22345606

86. lysoPE (1-16:1) oleoyl-CoA acyltransferase, lipid particle, EC 3.1.1.3
   oleoyl-CoA + 1-acylglycerophosphoethanolamine (16:1) => CoA + phosphatidylethanolamine (1-16:1, 2-18:1)  (lipid particle)
   Genes: TGL3
   Evidence: PMID 20016004

87. PE phospholipase A2 (1-16:1, 2-18:1), lipid particle, EC 3.1.1.3
   H2O + phosphatidylethanolamine (1-16:1, 2-18:1) => H+ + oleate + 1-acylglycerophosphoethanolamine (16:1)  (lipid particle)
   Genes: TGL4
   Evidence: PMID 22345606

88. PE phospholipase A2 (1-18:0, 2-16:1), lipid particle, EC 3.1.1.3
   H2O + phosphatidylethanolamine (1-18:0, 2-16:1) => H+ + palmitoleate + 1-acylglycerophosphoethanolamine (18:0)  (lipid particle)
   Genes: TGL4
   Evidence: PMID 22345606

89. lysoPE (1-18:0) oleoyl-CoA acyltransferase, lipid particle, EC 3.1.1.3
   oleoyl-CoA + 1-acylglycerophosphoethanolamine (18:0) => CoA + phosphatidylethanolamine (1-18:0, 2-18:1)  (lipid particle)
   Genes: TGL3
   Evidence: PMID 20016004

90. PE phospholipase A2 (1-18:0, 2-18:1), lipid particle, EC 3.1.1.3
   H2O + phosphatidylethanolamine (1-18:0, 2-18:1) => H+ + oleate + 1-acylglycerophosphoethanolamine (18:0)  (lipid particle)
   Genes: TGL4
   Evidence: PMID 22345606

91. PE phospholipase A2 (1-18:1, 2-16:1), lipid particle, EC 3.1.1.3
   H2O + phosphatidylethanolamine (1-18:1, 2-16:1) => H+ + palmitoleate + 1-acylglycerophosphoethanolamine (18:1)  (lipid particle)
   Genes: TGL4
   Evidence: PMID 22345606

92. lysoPE (1-18:1) oleoyl-CoA acyltransferase, lipid particle, EC 3.1.1.3
   oleoyl-CoA + 1-acylglycerophosphoethanolamine (18:1) => CoA + phosphatidylethanolamine (1-18:1, 2-18:1)  (lipid particle)
   Genes: TGL3
   Evidence: PMID 20016004

93. PE phospholipase A2 (1-18:1, 2-18:1), lipid particle, EC 3.1.1.3
   H2O + phosphatidylethanolamine (1-18:1, 2-18:1) => H+ + oleate + 1-acylglycerophosphoethanolamine (18:1)  (lipid particle)
   Genes: TGL4
   Evidence: PMID 22345606

94. PA kinase (1-16:0, 2-16:1), Golgi membrane
   phosphatidate (1-16:0, 2-16:1) + H+ + ATP <=> ADP + 1,2-diacylglycerol 3-diphosphate (1-16:0, 2-16:1)  (Golgi membrane)
   Note: model.S(1640,2934) curated (PR #222)

95. PA kinase (1-16:1, 2-16:1), Golgi membrane
   phosphatidate (1-16:1, 2-16:1) + H+ + ATP <=> ADP + 1,2-diacylglycerol 3-diphosphate (1-16:1, 2-16:1)  (Golgi membrane)
   Note: model.S(1640,2935) curated (PR #222)

96. PA kinase (1-18:0, 2-16:1), Golgi membrane
   phosphatidate (1-18:0, 2-16:1) + H+ + ATP <=> ADP + 1,2-diacylglycerol 3-diphosphate (1-18:0, 2-16:1)  (Golgi membrane)
   Note: model.S(1640,2936) curated (PR #222)

97. PA kinase (1-18:1, 2-16:1), Golgi membrane
   phosphatidate (1-18:1, 2-16:1) + H+ + ATP <=> ADP + 1,2-diacylglycerol 3-diphosphate (1-18:1, 2-16:1)  (Golgi membrane)
   Note: model.S(1640,2937) curated (PR #222)

98. PA kinase (1-16:0, 2-18:1), Golgi membrane
   phosphatidate (1-16:0, 2-18:1) + H+ + ATP <=> ADP + 1,2-diacylglycerol 3-diphosphate (1-16:0, 2-18:1)  (Golgi membrane)
   Note: model.S(1640,2938) curated (PR #222)

Subsystem: Glycerolipid metabolism